One subsystem of AGORA2 Streptococcus agalactiae CCUG 37740, a genome-scale metabolic model of Streptococcus agalactiae CCUG 37740, version 2.01: 132 reactions and 42 genes.

reaction | equation | compartment | EC | gene rule | PMID
14-methyl-hexa-decanoyl-ACP[acyl-carrier-protein] transferase | 14-methyl-hexa-decanoyl-ACP + Coenzyme A <=> acyl carrier protein + fa12coa,Anteiso-C17:0 CoA Anteisoheptadecanoyl-CoA | cytosol | 2.3.1.180 | SAG0063_RS115435 or fabD | -
2-methylbutanoyl-CoA[acyl-carrier-protein] transferase | 2-methylbutanoyl-CoA(4-) + acyl carrier protein <=> 2-methylbutanoyl-ACP,2-methylbutyryl-ACP + Coenzyme A | cytosol | 2.3.1.180 | fabD or SAG0063_RS115435 | -
12-methyl-tetra-decanoyl-ACP[acyl-carrier-protein] transferase | 12-methyl-tetra-decanoyl-ACP + Coenzyme A <=> acyl carrier protein + fa4coa,Anteiso-C15:0 CoA Anteisopentadecanoyl-CoA | cytosol | 2.3.1.180 | SAG0063_RS115435 or fabD | -
2-methylpropionyl-CoA[acyl-carrier-protein] transferase | acyl carrier protein + isobutyryl-CoA(4-) <=> 2-methylpropionyl-ACP,isobutyryl-ACP + Coenzyme A | cytosol | 2.3.1.180 | SAG0063_RS115435 or fabD | -
14-methyl-pentadecanoyl-ACP[acyl-carrier-protein] transferase | 14-methyl-pentadecanoyl-ACP + Coenzyme A <=> acyl carrier protein + fa6coa,Iso-C16:0 CoA Isohexadecanoyl-CoA | cytosol | 2.3.1.180 | fabD or SAG0063_RS115435 | -
15-methyl-hexa-decanoyl-ACP[acyl-carrier-protein] transferase | 15-methyl-hexa-decanoyl-ACP + Coenzyme A <=> acyl carrier protein + fa11coa, Iso-C17:0 CoA Isoheptadecanoyl-CoA | cytosol | 2.3.1.180 | fabD or SAG0063_RS115435 | -
13-methyl-tetra-decanoyl-ACP[acyl-carrier-protein] transferase | 13-methyl-tetra-decanoyl-ACP + Coenzyme A <=> acyl carrier protein + fa3coa,Iso-C15:0 CoA Isopentadecanoyl-CoA | cytosol | 2.3.1.180 | SAG0063_RS115435 or fabD | -
12-methyl-tridecanoyl-ACP[acyl-carrier-protein] transferase | 12-methyl-tridecanoyl-ACP + Coenzyme A <=> acyl carrier protein + fa1coa,Iso-C14:0 CoA Isotetradecanoyl-CoA | cytosol | 2.3.1.180 | SAG0063_RS115435 or fabD | -
3-methylbutanoyl-CoA[acyl-carrier-protein] transferase | acyl carrier protein + Isovaleryl-CoA <=> 3-methylbutanoyl-ACP,isovaleryl-ACP + Coenzyme A | cytosol | 2.3.1.180 | SAG0063_RS115435 or fabD | -
hexadecanoyl-ACP[acyl-carrier-protein] transferase | Coenzyme A + Palmitoyl-ACP (n-C16:0ACP) <=> acyl carrier protein + Palmitoyl-CoA (n-C16:0CoA) | cytosol | 2.3.1.180 | SAG0063_RS115435 or fabD | -
stearyl-ACP[acyl-carrier-protein] transferase | Coenzyme A + Octadecanoyl-ACP (n-C18:0ACP) <=> acyl carrier protein + Stearoyl-CoA (n-C18:0CoA) | cytosol | 2.3.1.180 | SAG0063_RS115435 or fabD | -
tetradecanoyl-ACP[acyl-carrier-protein] transferase | Coenzyme A + Myristoyl-ACP (n-C14:0ACP) <=> acyl carrier protein + Tetradecanoyl-CoA (n-C14:0CoA) | cytosol | 2.3.1.180 | SAG0063_RS115435 or fabD | -
myristoyl-1-acylglycerol-3-phosphate O-acyltransferase | 1-tetradecanoyl-sn-glycerol 3-phosphate + Tetradecanoyl-CoA (n-C14:0CoA) => Coenzyme A + 1,2-ditetradecanoyl-sn-glycerol 3-phosphate | cytosol | 2.3.1.51 | SAG0063_RS112925 | -
CDP-diacylglycerol synthetase (n-C14:0) | CTP + proton + 1,2-ditetradecanoyl-sn-glycerol 3-phosphate => CDP-1,2-ditetradecanoylglycerol + Diphosphate | cytosol | 2.7.7.41 | SAG0063_RS113670 or WP_000664688.1 | -
Phosphatidylglycerol synthase (n-C14:0) | CDP-1,2-ditetradecanoylglycerol + Glycerol 3-phosphate => CMP + proton + Phosphatidylglycerophosphate (ditetradecanoyl, n-C14:0) | cytosol | 2.7.8.5 | SAG0063_RS119840 or WP_000239225.1 | -
phosphatidylglycerol phosphate phosphatase (n-C14:0) | Water + Phosphatidylglycerophosphate (ditetradecanoyl, n-C14:0) => Phosphatidylglycerol (ditetradecanoyl, n-C14:0) + hydrogenphosphate | cytosol | 3.1.3.27 | SAG0063_RS114045 | -
myristoyl-cardiolipin synthase | 2 Phosphatidylglycerol (ditetradecanoyl, n-C14:0) <=> cardiolipin (tetratetradecanoyl, n-C14:0) + Glycerol | cytosol | 2.7.8.- | SAG0063_RS117805 | -
palmitoyl-cardiolipin synthase | 2 Phosphatidylglycerol (dihexadecanoyl, n-C16:0) <=> cardiolipin (tetrahexadecanoyl, n-C16:0) + Glycerol | cytosol | 2.7.8.- | SAG0063_RS117805 | -
stearoyl-cardiolipin synthase | 2 Phosphatidylglycerol (dioctadecanoyl, n-C18:0) <=> cardiolipin (tetraoctadecanoyl, n-C18:0) + Glycerol | cytosol | 2.7.8.- | SAG0063_RS117805 | -
anteisopentadecanoyl-cardiolipin synthase | 2 Phosphatidylglycerol (12-methyl-tetradecanoyl, anteiso-C15) <=> cardiolipin (12-methyl-tetradecanoyl, anteiso-C15) + Glycerol | cytosol | 2.7.8.- | SAG0063_RS117805 | -
anteisoheptadecanoyl-cardiolipin synthase | 2 Phosphatidylglycerol (14-methyl-hexadecanoyl, anteiso-C17) <=> cardiolipin (14-methyl-hexadecanoyl, anteiso-C17) + Glycerol | cytosol | 2.7.8.- | SAG0063_RS117805 | -
isotetradecanoyl-cardiolipin synthase | 2 Phosphatidylglycerol (12-methyltridecanoyl, iso-C14) <=> cardiolipin (12-methyl-tridecanoyl, iso-C14) + Glycerol | cytosol | 2.7.8.- | SAG0063_RS117805 | -
isopentadecanoyl-cardiolipin synthase | 2 Phosphatidylglycerol (13-methyltetradecanoyl, iso-C15) <=> cardiolipin (13-methyl-tetradecanoyl, iso-C15) + Glycerol | cytosol | 2.7.8.- | SAG0063_RS117805 | -
isohexadecanoyl-cardiolipin synthase | 2 Phosphatidylglycerol (14-methylpentadecanoyl, iso-C16) <=> cardiolipin (14-methyl-pentadecanoyl, iso-C16) + Glycerol | cytosol | 2.7.8.- | SAG0063_RS117805 | -
isoheptadecanoyl-cardiolipin synthase | 2 Phosphatidylglycerol (15-methyl-hexadecanoyl, iso-C17) <=> cardiolipin (15-methyl-hexadecanoyl, iso-C17) + Glycerol | cytosol | 2.7.8.- | SAG0063_RS117805 | -
Glycerol dehydrogenase | Glycerol + Nicotinamide adenine dinucleotide => glycerone + proton + Nicotinamide adenine dinucleotide - reduced | cytosol | 1.1.1.6 | (SAG0063_RS114960 or QOR44_RS01865 or SAG0063_RS116105 or QOR44_RS09470) or (QOR44_RS09470 or SAG0063_RS116105 or QOR44_RS01865 or SAG0063_RS114960) | -
Glycerol Kinase | ATP + Glycerol => ADP + Glycerol 3-phosphate + proton | cytosol | 2.7.1.30 | glpK or SAG0063_RS114670 | -
glycerol-3-phosphate acyltransferase (C12:0) | Dodecanoyl-ACP (n-C12:0ACP) + Glycerol 3-phosphate => 1-acyl-sn-glycerol 3-phosphate(2-) + acyl carrier protein | cytosol | 2.3.1.15 | WP_001877125.1 or (SAG0063_RS120210 and SAG0063_RS120770) | -
1-tetradecanoyl-sn-glycerol 3-phosphate O-acyltransferase (n-C12:0) | 1-acyl-sn-glycerol 3-phosphate(2-) + Dodecanoyl-ACP (n-C12:0ACP) => acyl carrier protein + 1,2-didodecanoyl-sn-glycerol 3-phosphate | cytosol | 2.3.1.51 | SAG0063_RS112925 | -
CDP-diacylglycerol synthetase (n-C12:0) | CTP + proton + 1,2-didodecanoyl-sn-glycerol 3-phosphate => CDP-1,2-didodecanoylglycerol + Diphosphate | cytosol | 2.7.7.41 | WP_000664688.1 or SAG0063_RS113670 | -
Phosphatidylglycerol synthase (n-C12:0) | CDP-1,2-didodecanoylglycerol + Glycerol 3-phosphate => CMP + proton + Phosphatidylglycerophosphate (didodecanoyl, n-C12:0) | cytosol | 2.7.8.5 | SAG0063_RS119840 or WP_000239225.1 | -
phosphatidylglycerol phosphate phosphatase (n-C14:0) | Water + Phosphatidylglycerophosphate (didodecanoyl, n-C12:0) => Phosphatidylglycerol (didodecanoyl, n-C12:0) + hydrogenphosphate | cytosol | 3.1.3.27 | SAG0063_RS114045 | -
glycerol-3-phosphate acyltransferase (C14:0) | Glycerol 3-phosphate + Myristoyl-ACP (n-C14:0ACP) => 1-tetradecanoyl-sn-glycerol 3-phosphate + acyl carrier protein | cytosol | 2.3.1.15 | WP_001877125.1 or (SAG0063_RS120770 and SAG0063_RS120210) | -
1-tetradecanoyl-sn-glycerol 3-phosphate O-acyltransferase (n-C14:0) | 1-tetradecanoyl-sn-glycerol 3-phosphate + Myristoyl-ACP (n-C14:0ACP) => acyl carrier protein + 1,2-ditetradecanoyl-sn-glycerol 3-phosphate | cytosol | 2.3.1.51 | SAG0063_RS112925 | -
glycerol-3-phosphate acyltransferase (C14:1) | Glycerol 3-phosphate + cis-tetradec-7-enoyl-[acyl-carrier protein] (n-C14:1) => 1-tetradec-7-enoyl-sn-glycerol 3-phosphate + acyl carrier protein | cytosol | 2.3.1.15 | WP_001877125.1 or (SAG0063_RS120770 and SAG0063_RS120210) | -
1-tetradec-7-enoyl-sn-glycerol 3-phosphate O-acyltransferase (n-C14:1) | 1-tetradec-7-enoyl-sn-glycerol 3-phosphate + cis-tetradec-7-enoyl-[acyl-carrier protein] (n-C14:1) => acyl carrier protein + 1,2-ditetradec-7-enoyl-sn-glycerol 3-phosphate | cytosol | 2.3.1.51 | SAG0063_RS112925 | -
CDP-diacylglycerol synthetase (n-C14:1) | CTP + proton + 1,2-ditetradec-7-enoyl-sn-glycerol 3-phosphate => CDP-1,2-ditetradec-7-enoylglycerol + Diphosphate | cytosol | 2.7.7.41 | SAG0063_RS113670 or WP_000664688.1 | -
Phosphatidylglycerol synthase (n-C14:1) | CDP-1,2-ditetradec-7-enoylglycerol + Glycerol 3-phosphate => CMP + proton + Phosphatidylglycerophosphate (ditetradec-7-enoyl, n-C14:1) | cytosol | 2.7.8.5 | WP_000239225.1 or SAG0063_RS119840 | -
phosphatidylglycerol phosphate phosphatase (n-C14:1) | Water + Phosphatidylglycerophosphate (ditetradec-7-enoyl, n-C14:1) => Phosphatidylglycerol (ditetradec-7-enoyl, n-C14:1) + hydrogenphosphate | cytosol | 3.1.3.27 | SAG0063_RS114045 | -
glycerol-3-phosphate acyltransferase (C16:0) | Glycerol 3-phosphate + Palmitoyl-ACP (n-C16:0ACP) => 1-hexadecanoyl-sn-glycerol 3-phosphate + acyl carrier protein | cytosol | 2.3.1.15 | WP_001877125.1 or (SAG0063_RS120770 and SAG0063_RS120210) | -
palmitoyl-1-acylglycerol-3-phosphate O-acyltransferase | 1-hexadecanoyl-sn-glycerol 3-phosphate + Palmitoyl-CoA (n-C16:0CoA) => Coenzyme A + 1,2-dihexadecanoyl-sn-glycerol 3-phosphate | cytosol | 2.3.1.51 | SAG0063_RS112925 | -
CDP-diacylglycerol synthetase (n-C16:0) | CTP + proton + 1,2-dihexadecanoyl-sn-glycerol 3-phosphate => CDP-1,2-dihexadecanoylglycerol + Diphosphate | cytosol | 2.7.7.41 | WP_000664688.1 or SAG0063_RS113670 | -
Phosphatidylglycerol synthase (n-C16:0) | CDP-1,2-dihexadecanoylglycerol + Glycerol 3-phosphate => CMP + proton + Phosphatidylglycerophosphate (dihexadecanoyl, n-C16:0) | cytosol | 2.7.8.5 | SAG0063_RS119840 or WP_000239225.1 | -
phosphatidylglycerol phosphate phosphatase (n-C16:0) | Water + Phosphatidylglycerophosphate (dihexadecanoyl, n-C16:0) => Phosphatidylglycerol (dihexadecanoyl, n-C16:0) + hydrogenphosphate | cytosol | 3.1.3.27 | SAG0063_RS114045 | -
1-hexadecanoyl-sn-glycerol 3-phosphate O-acyltransferase (n-C16:0) | 1-hexadecanoyl-sn-glycerol 3-phosphate + Palmitoyl-ACP (n-C16:0ACP) => acyl carrier protein + 1,2-dihexadecanoyl-sn-glycerol 3-phosphate | cytosol | 2.3.1.51 | SAG0063_RS112925 | -
glycerol-3-phosphate acyltransferase (C16:1) | Glycerol 3-phosphate + cis-hexadec-9-enoyl-[acyl-carrier protein] (n-C16:1) => 1-hexadec-9-enoyl-sn-glycerol 3-phosphate + acyl carrier protein | cytosol | 2.3.1.15 | WP_001877125.1 or (SAG0063_RS120210 and SAG0063_RS120770) | -
1-hexadec-7-enoyl-sn-glycerol 3-phosphate O-acyltransferase (n-C16:1) | 1-hexadec-9-enoyl-sn-glycerol 3-phosphate + cis-hexadec-9-enoyl-[acyl-carrier protein] (n-C16:1) => acyl carrier protein + 1,2-dihexadec-9-enoyl-sn-glycerol 3-phosphate | cytosol | 2.3.1.51 | SAG0063_RS112925 | -
CDP-diacylglycerol synthetase (n-C16:1) | CTP + proton + 1,2-dihexadec-9-enoyl-sn-glycerol 3-phosphate => CDP-1,2-dihexadec-9-enoylglycerol + Diphosphate | cytosol | 2.7.7.41 | SAG0063_RS113670 or WP_000664688.1 | -
Phosphatidylglycerol synthase (n-C16:1) | CDP-1,2-dihexadec-9-enoylglycerol + Glycerol 3-phosphate => CMP + proton + Phosphatidylglycerophosphate (dihexadec-9-enoyl, n-C16:1) | cytosol | 2.7.8.5 | SAG0063_RS119840 or WP_000239225.1 | -
phosphatidylglycerol phosphate phosphatase (n-C16:1) | Water + Phosphatidylglycerophosphate (dihexadec-9-enoyl, n-C16:1) => Phosphatidylglycerol (dihexadec-9-enoyl, n-C16:1) + hydrogenphosphate | cytosol | 3.1.3.27 | SAG0063_RS114045 | -
glycerol-3-phosphate acyltransferase (C18:0) | Glycerol 3-phosphate + Octadecanoyl-ACP (n-C18:0ACP) => 1-octadecanoyl-sn-glycerol 3-phosphate + acyl carrier protein | cytosol | 2.3.1.15 | WP_001877125.1 or (SAG0063_RS120770 and SAG0063_RS120210) | -
stearoyl-1-acylglycerol-3-phosphate O-acyltransferase | 1-octadecanoyl-sn-glycerol 3-phosphate + Stearoyl-CoA (n-C18:0CoA) => Coenzyme A + 1,2-dioctadecanoyl-sn-glycerol 3-phosphate | cytosol | 2.3.1.51 | SAG0063_RS112925 | -
CDP-diacylglycerol synthetase (n-C18:0) | CTP + proton + 1,2-dioctadecanoyl-sn-glycerol 3-phosphate => CDP-1,2-dioctadecanoylglycerol + Diphosphate | cytosol | 2.7.7.41 | WP_000664688.1 or SAG0063_RS113670 | -
Phosphatidylglycerol synthase (n-C18:0) | CDP-1,2-dioctadecanoylglycerol + Glycerol 3-phosphate => CMP + proton + Phosphatidylglycerophosphate (dioctadecanoyl, n-C18:0) | cytosol | 2.7.8.5 | WP_000239225.1 or SAG0063_RS119840 | -
phosphatidylglycerol phosphate phosphatase (n-C18:0) | Water + Phosphatidylglycerophosphate (dioctadecanoyl, n-C18:0) => Phosphatidylglycerol (dioctadecanoyl, n-C18:0) + hydrogenphosphate | cytosol | 3.1.3.27 | SAG0063_RS114045 | -
Phosphatidylserine syntase (n-C18:0) | CDP-1,2-dioctadecanoylglycerol + L-serine => CMP + proton + phosphatidylserine (dioctadecanoyl, n-C18:0) | cytosol | 2.7.8.8 | - | -
Phosphatidylserine decarboxylase (n-C18:0) | proton + phosphatidylserine (dioctadecanoyl, n-C18:0) => Carbon dioxide + phosphatidylethanolamine (dioctadecanoyl, n-C18:0) | cytosol | 4.1.1.65 | - | -
Phosphatidate phosphatase (n-C18:0) | Water + 1,2-dioctadecanoyl-sn-glycerol 3-phosphate => 1,2-Diacyl-sn-glycerol (dioctadecanoyl, n-C18:0) + hydrogenphosphate | cytosol | 3.1.3.4 | - | -
diacylglycerol kinase (n-C18:0) | 1,2-Diacyl-sn-glycerol (dioctadecanoyl, n-C18:0) + ATP => ADP + proton + 1,2-dioctadecanoyl-sn-glycerol 3-phosphate | cytosol | 2.7.1.107 | WP_000833762.1 or WP_000744293.1 or SAG0063_RS113250 or WP_017645083.1 | -
1-octadecanoyl-sn-glycerol 3-phosphate O-acyltransferase (n-C18:0) | 1-octadecanoyl-sn-glycerol 3-phosphate + Octadecanoyl-ACP (n-C18:0ACP) => acyl carrier protein + 1,2-dioctadecanoyl-sn-glycerol 3-phosphate | cytosol | 2.3.1.51 | SAG0063_RS112925 | -
glycerol-3-phosphate acyltransferase (C18:1) | Glycerol 3-phosphate + cis-octadec-11-enoyl-[acyl-carrier protein] (n-C18:1) => 1-octadec-11-enoyl-sn-glycerol 3-phosphate + acyl carrier protein | cytosol | 2.3.1.15 | WP_001877125.1 or (SAG0063_RS120770 and SAG0063_RS120210) | -
1-octadec-7-enoyl-sn-glycerol 3-phosphate O-acyltransferase (n-C18:1) | 1-octadec-11-enoyl-sn-glycerol 3-phosphate + cis-octadec-11-enoyl-[acyl-carrier protein] (n-C18:1) => acyl carrier protein + 1,2-dioctadec-11-enoyl-sn-glycerol 3-phosphate | cytosol | 2.3.1.51 | SAG0063_RS112925 | -
CDP-diacylglycerol synthetase (n-C18:1) | CTP + proton + 1,2-dioctadec-11-enoyl-sn-glycerol 3-phosphate => CDP-1,2-dioctadec-11-enoylglycerol + Diphosphate | cytosol | 2.7.7.41 | SAG0063_RS113670 or WP_000664688.1 | -
Phosphatidylglycerol synthase (n-C18:1) | CDP-1,2-dioctadec-11-enoylglycerol + Glycerol 3-phosphate => CMP + proton + Phosphatidylglycerophosphate (dioctadec-11-enoyl, n-C18:1) | cytosol | 2.7.8.5 | SAG0063_RS119840 or WP_000239225.1 | -
phosphatidylglycerol phosphate phosphatase (n-C18:1) | Water + Phosphatidylglycerophosphate (dioctadec-11-enoyl, n-C18:1) => Phosphatidylglycerol (dioctadec-11-enoyl, n-C18:1) + hydrogenphosphate | cytosol | 3.1.3.27 | SAG0063_RS114045 | -
anteisopentadecanoyl-glycerol-3-phosphate O-acyltransferase | fa4coa,Anteiso-C15:0 CoA Anteisopentadecanoyl-CoA + Glycerol 3-phosphate + proton => 1-anteisopentadecanoyl-sn-glycerol 3-phosphate (12-methyl-tetradecanoyl, anteiso-C15) + Coenzyme A | cytosol | 2.3.1.15 | WP_001877125.1 or (SAG0063_RS120770 and SAG0063_RS120210) | -
anteisopentadecanoyl-1-acylglycerol-3-phosphate O-acyltransferase | 1-anteisopentadecanoyl-sn-glycerol 3-phosphate (12-methyl-tetradecanoyl, anteiso-C15) + fa4coa,Anteiso-C15:0 CoA Anteisopentadecanoyl-CoA => Coenzyme A + proton + 1,2-dianteisopentadecanoyl-sn-glycerol 3-phosphate (12-methyl-tetradecanoyl, anteiso-C15) | cytosol | 2.3.1.51 | SAG0063_RS112925 | -
anteisopentadecanoyl-phosphatidate cytidylyltransferase | CTP + proton + 1,2-dianteisopentadecanoyl-sn-glycerol 3-phosphate (12-methyl-tetradecanoyl, anteiso-C15) => CDP-1,2-dianteisopentadecanoylglycerol (12-methyl-tetradecanoyl, anteiso-C15) + Diphosphate | cytosol | 2.7.7.41 | WP_000664688.1 or SAG0063_RS113670 | -
anteisopentadecanoyl-CDPdiacylglycerolsn-glycerol-3-phosphate 3-phosphatidyltransferase | CDP-1,2-dianteisopentadecanoylglycerol (12-methyl-tetradecanoyl, anteiso-C15) + Glycerol 3-phosphate => CMP + proton + Phosphatidylglycerophosphate (12-methyl-tetradecanoyl, anteiso-C15) | cytosol | 2.7.8.5 | SAG0063_RS119840 or WP_000239225.1 | -
anteisopentadecanoyl-Phosphatidylglycerophosphate phosphohydrolase | Water + Phosphatidylglycerophosphate (12-methyl-tetradecanoyl, anteiso-C15) => Phosphatidylglycerol (12-methyl-tetradecanoyl, anteiso-C15) + hydrogenphosphate | cytosol | 3.1.3.27 | SAG0063_RS114045 | -
anteisoheptadecanoyl-glycerol-3-phosphate O-acyltransferase | fa12coa,Anteiso-C17:0 CoA Anteisoheptadecanoyl-CoA + Glycerol 3-phosphate => 1-anteisoheptadecanoyl-sn-glycerol 3-phosphate (14-methyl-hexadecanoyl, anteiso-C17) + Coenzyme A | cytosol | 2.3.1.15 | WP_001877125.1 or (SAG0063_RS120770 and SAG0063_RS120210) | -
anteisoheptadecanoyl-1-acylglycerol-3-phosphate O-acyltransferase | 1-anteisoheptadecanoyl-sn-glycerol 3-phosphate (14-methyl-hexadecanoyl, anteiso-C17) + fa12coa,Anteiso-C17:0 CoA Anteisoheptadecanoyl-CoA => Coenzyme A + 1,2-dianteisoheptadecanoyl-sn-glycerol 3-phosphate (14-methyl-hexadecanoyl, anteiso-C17) | cytosol | 2.3.1.51 | SAG0063_RS112925 | -
anteisoheptadecanoyl-phosphatidate cytidylyltransferase | CTP + proton + 1,2-dianteisoheptadecanoyl-sn-glycerol 3-phosphate (14-methyl-hexadecanoyl, anteiso-C17) => CDP-1,2-dianteisoheptadecanoylglycerol (14-methyl-hexadecanoyl, anteiso-C17) + Diphosphate | cytosol | 2.7.7.41 | WP_000664688.1 or SAG0063_RS113670 | -
anteisoheptadecanoyl-CDPdiacylglycerolsn-glycerol-3-phosphate 3-phosphatidyltransferase | CDP-1,2-dianteisoheptadecanoylglycerol (14-methyl-hexadecanoyl, anteiso-C17) + Glycerol 3-phosphate => CMP + proton + Phosphatidylglycerophosphate (14-methyl-hexadecanoyl, anteiso-C17) | cytosol | 2.7.8.5 | WP_000239225.1 or SAG0063_RS119840 | -
anteisoheptadecanoyl-Phosphatidylglycerophosphate phosphohydrolase | Water + Phosphatidylglycerophosphate (14-methyl-hexadecanoyl, anteiso-C17) => Phosphatidylglycerol (14-methyl-hexadecanoyl, anteiso-C17) + hydrogenphosphate | cytosol | 3.1.3.27 | SAG0063_RS114045 | -
anteisoheptadecanoyl-CDPdiacylglycerol-serine O-phosphatidyltransferase | CDP-1,2-dianteisoheptadecanoylglycerol (14-methyl-hexadecanoyl, anteiso-C17) + L-serine => CMP + proton + Phosphatidylserine (14-methyl-hexadecanoyl, anteiso-C17) | cytosol | 2.7.8.8 | - | -
anteisoheptadecanoyl-phosphatidylserine decarboxylase | proton + Phosphatidylserine (14-methyl-hexadecanoyl, anteiso-C17) => Carbon dioxide + Phosphatidylethanolamine (14-methyl-hexadecanoyl, anteiso-C17) | cytosol | 4.1.1.65 | - | -
anteisoheptadecanoyl-phosphatidic acid phosphatase | Water + 1,2-dianteisoheptadecanoyl-sn-glycerol 3-phosphate (14-methyl-hexadecanoyl, anteiso-C17) => 1,2-Dianteisoheptadecanoyl-sn-glycerol + hydrogenphosphate | cytosol | 3.1.3.4 | - | -
anteisoheptadecanoyl-UDP-glucosyltransferase (monoglucosyl) | 1,2-Dianteisoheptadecanoyl-sn-glycerol + UDPglucose <=> proton + Monoglucosyl-1,2 dianteisoheptadecanoylglycerol + UDP | cytosol | - | - | -
anteisoheptadecanoyl-UDP-glucosyltransferase (diglucosyl) | Monoglucosyl-1,2 dianteisoheptadecanoylglycerol + UDPglucose <=> Diglucosyl-1,2 dianteisoheptadecanoylglycerol + proton + UDP | cytosol | - | - | -
anteisoheptadecanoyl-Diacylglycerol kinase | 1,2-Dianteisoheptadecanoyl-sn-glycerol + ATP => ADP + proton + 1,2-dianteisoheptadecanoyl-sn-glycerol 3-phosphate (14-methyl-hexadecanoyl, anteiso-C17) | cytosol | 2.7.1.107 | WP_000744293.1 or WP_000833762.1 or WP_017645083.1 or SAG0063_RS113250 | -
isotetradecanoyl-glycerol-3-phosphate O-acyltransferase | Glycerol 3-phosphate + proton + fa1coa,Iso-C14:0 CoA Isotetradecanoyl-CoA => 1-isotetradecanoyl-sn-glycerol 3-phosphate (12-methyl-tridecanoyl, iso-C14) + Coenzyme A | cytosol | 2.3.1.15 | WP_001877125.1 or (SAG0063_RS120770 and SAG0063_RS120210) | -
isotetradecanoyl-1-acylglycerol-3-phosphate O-acyltransferase | 1-isotetradecanoyl-sn-glycerol 3-phosphate (12-methyl-tridecanoyl, iso-C14) + fa1coa,Iso-C14:0 CoA Isotetradecanoyl-CoA => Coenzyme A + proton + 1,2-diisotetradecanoyl-sn-glycerol 3-phosphate (12-methyl-tridecanoyl, iso-C14) | cytosol | 2.3.1.51 | SAG0063_RS112925 | -
isotetradecanoyl-phosphatidate cytidylyltransferase | CTP + proton + 1,2-diisotetradecanoyl-sn-glycerol 3-phosphate (12-methyl-tridecanoyl, iso-C14) => CDP-1,2-diisotetradecanoylglycerol (12-methyl-tridecanoyl, iso-C14) + Diphosphate | cytosol | 2.7.7.41 | SAG0063_RS113670 or WP_000664688.1 | -
isotetradecanoyl-CDPdiacylglycerolsn-glycerol-3-phosphate 3-phosphatidyltransferase | CDP-1,2-diisotetradecanoylglycerol (12-methyl-tridecanoyl, iso-C14) + Glycerol 3-phosphate => CMP + proton + Phosphatidylglycerophosphate (12-methyltridecanoyl, iso-C14) | cytosol | 2.7.8.5 | WP_000239225.1 or SAG0063_RS119840 | -
isotetradecanoyl-Phosphatidylglycerophosphate phosphohydrolase | Water + Phosphatidylglycerophosphate (12-methyltridecanoyl, iso-C14) => Phosphatidylglycerol (12-methyltridecanoyl, iso-C14) + hydrogenphosphate | cytosol | 3.1.3.27 | SAG0063_RS114045 | -
isopentadecanoyl-glycerol-3-phosphate O-acyltransferase | Glycerol 3-phosphate + proton + fa3coa,Iso-C15:0 CoA Isopentadecanoyl-CoA => 1-isopentadecanoyl-sn-glycerol 3-phosphate (13-methyl-tetradecanoyl, iso-C15) + Coenzyme A | cytosol | 2.3.1.15 | WP_001877125.1 or (SAG0063_RS120210 and SAG0063_RS120770) | -
isopentadecanoyl-1-acylglycerol-3-phosphate O-acyltransferase | 1-isopentadecanoyl-sn-glycerol 3-phosphate (13-methyl-tetradecanoyl, iso-C15) + fa3coa,Iso-C15:0 CoA Isopentadecanoyl-CoA => Coenzyme A + proton + 1,2-diisopentadecanoyl-sn-glycerol 3-phosphate (13-methyl-tetradecanoyl, iso-C15) | cytosol | 2.3.1.51 | SAG0063_RS112925 | -
isopentadecanoyl-phosphatidate cytidylyltransferase | CTP + proton + 1,2-diisopentadecanoyl-sn-glycerol 3-phosphate (13-methyl-tetradecanoyl, iso-C15) => CDP-1,2-diisopentadecanoylglycerol (13-methyl-tetradecanoyl, iso-C15) + Diphosphate | cytosol | 2.7.7.41 | SAG0063_RS113670 or WP_000664688.1 | -
isopentadecanoyl-CDPdiacylglycerolsn-glycerol-3-phosphate 3-phosphatidyltransferase | CDP-1,2-diisopentadecanoylglycerol (13-methyl-tetradecanoyl, iso-C15) + Glycerol 3-phosphate => CMP + proton + Phosphatidylglycerophosphate (13-methyltetradecanoyl, iso-C15) | cytosol | 2.7.8.5 | SAG0063_RS119840 or WP_000239225.1 | -
isopentadecanoyl-Phosphatidylglycerophosphate phosphohydrolase | Water + Phosphatidylglycerophosphate (13-methyltetradecanoyl, iso-C15) => Phosphatidylglycerol (13-methyltetradecanoyl, iso-C15) + hydrogenphosphate | cytosol | 3.1.3.27 | SAG0063_RS114045 | -
isohexadecanoyl-glycerol-3-phosphate O-acyltransferase | Glycerol 3-phosphate + proton + fa6coa,Iso-C16:0 CoA Isohexadecanoyl-CoA => 1-isohexadecanoyl-sn-glycerol 3-phosphate (14-methyl-pentadecanoyl, iso-C16) + Coenzyme A | cytosol | 2.3.1.15 | WP_001877125.1 or (SAG0063_RS120770 and SAG0063_RS120210) | -
isohexadecanoyl-1-acylglycerol-3-phosphate O-acyltransferase | 1-isohexadecanoyl-sn-glycerol 3-phosphate (14-methyl-pentadecanoyl, iso-C16) + fa6coa,Iso-C16:0 CoA Isohexadecanoyl-CoA => Coenzyme A + proton + 1,2-diisohexadecanoyl-sn-glycerol 3-phosphate (14-methyl-pentadecanoyl, iso-C16) | cytosol | 2.3.1.51 | SAG0063_RS112925 | -
isohexadecanoyl-phosphatidate cytidylyltransferase | CTP + proton + 1,2-diisohexadecanoyl-sn-glycerol 3-phosphate (14-methyl-pentadecanoyl, iso-C16) => CDP-1,2-diisohexadecanoylglycerol (14-methyl-pentadecanoyl, iso-C16) + Diphosphate | cytosol | 2.7.7.41 | WP_000664688.1 or SAG0063_RS113670 | -
isohexadecanoyl-CDPdiacylglycerolsn-glycerol-3-phosphate 3-phosphatidyltransferase | CDP-1,2-diisohexadecanoylglycerol (14-methyl-pentadecanoyl, iso-C16) + Glycerol 3-phosphate => CMP + proton + Phosphatidylglycerophosphate (14-methylpentadecanoyl, iso-C16) | cytosol | 2.7.8.5 | WP_000239225.1 or SAG0063_RS119840 | -
isohexadecanoyl-Phosphatidylglycerophosphate phosphohydrolase | Water + Phosphatidylglycerophosphate (14-methylpentadecanoyl, iso-C16) => Phosphatidylglycerol (14-methylpentadecanoyl, iso-C16) + hydrogenphosphate | cytosol | 3.1.3.27 | SAG0063_RS114045 | -
isoheptadecanoyl-glycerol-3-phosphate O-acyltransferase | Glycerol 3-phosphate + fa11coa, Iso-C17:0 CoA Isoheptadecanoyl-CoA => 1-isoheptadecanoyl-sn-glycerol 3-phosphate (15-methyl-hexadecanoyl, iso-C17) + Coenzyme A | cytosol | 2.3.1.15 | WP_001877125.1 or (SAG0063_RS120210 and SAG0063_RS120770) | -
isoheptadecanoyl-1-acylglycerol-3-phosphate O-acyltransferase | 1-isoheptadecanoyl-sn-glycerol 3-phosphate (15-methyl-hexadecanoyl, iso-C17) + fa11coa, Iso-C17:0 CoA Isoheptadecanoyl-CoA => Coenzyme A + 1,2-diisoheptadecanoyl-sn-glycerol 3-phosphate (15-methyl-hexadecanoyl, iso-C17) | cytosol | 2.3.1.51 | SAG0063_RS112925 | -
isoheptadecanoyl-phosphatidate cytidylyltransferase | CTP + proton + 1,2-diisoheptadecanoyl-sn-glycerol 3-phosphate (15-methyl-hexadecanoyl, iso-C17) => CDP-1,2-diisoheptadecanoylglycerol (15-methyl-hexadecanoyl, iso-C17) + Diphosphate | cytosol | 2.7.7.41 | WP_000664688.1 or SAG0063_RS113670 | -
isoheptadecanoyl-CDPdiacylglycerolsn-glycerol-3-phosphate 3-phosphatidyltransferase | CDP-1,2-diisoheptadecanoylglycerol (15-methyl-hexadecanoyl, iso-C17) + Glycerol 3-phosphate => CMP + proton + Phosphatidylglycerophosphate (15-methyl-hexadecanoyl, iso-C17) | cytosol | 2.7.8.5 | SAG0063_RS119840 or WP_000239225.1 | -
isoheptadecanoyl-Phosphatidylglycerophosphate phosphohydrolase | Water + Phosphatidylglycerophosphate (15-methyl-hexadecanoyl, iso-C17) => Phosphatidylglycerol (15-methyl-hexadecanoyl, iso-C17) + hydrogenphosphate | cytosol | 3.1.3.27 | SAG0063_RS114045 | -
isoheptadecanoyl-CDPdiacylglycerol-serine O-phosphatidyltransferase | CDP-1,2-diisoheptadecanoylglycerol (15-methyl-hexadecanoyl, iso-C17) + L-serine => CMP + proton + Phosphatidylserine (15-methyl-hexadecanoyl, iso-C17) | cytosol | 2.7.8.8 | - | -
isoheptadecanoyl-phosphatidylserine decarboxylase | proton + Phosphatidylserine (15-methyl-hexadecanoyl, iso-C17) => Carbon dioxide + Phosphatidylethanolamine (15-methyl-hexadecanoyl, iso-C17) | cytosol | 4.1.1.65 | - | -
isoheptadecanoyl-phosphatidic acid phosphatase | Water + 1,2-diisoheptadecanoyl-sn-glycerol 3-phosphate (15-methyl-hexadecanoyl, iso-C17) => 1,2-Diisoheptadecanoyl-sn-glycerol + hydrogenphosphate | cytosol | 3.1.3.4 | - | -
isoheptadecanoyl-Diacylglycerol kinase | 1,2-Diisoheptadecanoyl-sn-glycerol + ATP => ADP + proton + 1,2-diisoheptadecanoyl-sn-glycerol 3-phosphate (15-methyl-hexadecanoyl, iso-C17) | cytosol | 2.7.1.107 | SAG0063_RS113250 or WP_017645083.1 or WP_000833762.1 or WP_000744293.1 | -
glycerol-3-phosphate cytidylyltransferase | CTP + Glycerol 3-phosphate + proton => CDPglycerol + Diphosphate | cytosol | 2.7.7.39 | - | -
Glycerol-3-Phosphate Dehydrogenase (NAD) | Glycerol 3-phosphate + Nicotinamide adenine dinucleotide <=> Dihydroxyacetone phosphate + proton + Nicotinamide adenine dinucleotide - reduced | cytosol | 1.1.1.94 | SAG0063_RS115135 or SAG0063_RS115135 | -
Alkaline Phosphatase | Dihydroxyacetone phosphate + Water => glycerone + hydrogenphosphate | cytosol | 3.1.3.1 | QOR44_RS06790 | -
glycerol-3-phosphate dehydrogenase (NADP) | Glycerol 3-phosphate + Nicotinamide adenine dinucleotide phosphate => Dihydroxyacetone phosphate + proton + Nicotinamide adenine dinucleotide phosphate - reduced | cytosol | 1.1.1.94 | SAG0063_RS115135 or SAG0063_RS115135 | -
glycerol 3 phosphate oxidase | Glycerol 3-phosphate + O2 => Dihydroxyacetone phosphate + Hydrogen peroxide | cytosol | 1.1.3.21 | glpO or SAG0063_RS114675 | -
apolipoprotein N acyl transferase | Acetyl-CoA + Water + 2,3,4,5-Tetrahydrodipicolinate <=> N Acetyl L 2 amino 6 oxopimelate + Coenzyme A | cytosol | 2.3.1.- | 1105260.3.255.peg | -
CTP:D-fructose-6-phosphate 1-phosphotransferase | CTP + D-Fructose 6-phosphate <=> CDP + D-Fructose 1,6-bisphosphate + proton | cytosol | - | SAG0063_RS113495 | -
diacylglycerol kinase (n-C12:0) | 1,2-Diacyl-sn-glycerol (didodecanoyl, n-C12:0) + ATP => ADP + proton + 1,2-didodecanoyl-sn-glycerol 3-phosphate | cytosol | 2.7.1.107 | SAG0063_RS113250 or WP_017645083.1 or WP_000833762.1 or WP_000744293.1 | -
diacylglycerol kinase (n-C14:0) | 1,2-Diacyl-sn-glycerol (ditetradecanoyl, n-C14:0) + ATP => ADP + proton + 1,2-ditetradecanoyl-sn-glycerol 3-phosphate | cytosol | 2.7.1.107 | SAG0063_RS113250 or WP_017645083.1 or WP_000833762.1 or WP_000744293.1 | -
diacylglycerol kinase (n-C14:1) | 1,2-Diacyl-sn-glycerol (ditetradec-7-enoyl, n-C14:1) + ATP => ADP + proton + 1,2-ditetradec-7-enoyl-sn-glycerol 3-phosphate | cytosol | 2.7.1.107 | WP_017645083.1 or SAG0063_RS113250 or WP_000744293.1 or WP_000833762.1 | -
diacylglycerol kinase (n-C16:0) | 1,2-Diacyl-sn-glycerol (dihexadecanoyl, n-C16:0) + ATP => ADP + proton + 1,2-dihexadecanoyl-sn-glycerol 3-phosphate | cytosol | 2.7.1.107 | SAG0063_RS113250 or WP_017645083.1 or WP_000833762.1 or WP_000744293.1 | -
diacylglycerol kinase (n-C16:1) | 1,2-Diacyl-sn-glycerol (dihexadec-9-enoyl, n-C16:1) + ATP => ADP + proton + 1,2-dihexadec-9-enoyl-sn-glycerol 3-phosphate | cytosol | 2.7.1.107 | WP_000833762.1 or WP_000744293.1 or SAG0063_RS113250 or WP_017645083.1 | -
diacylglycerol kinase (n-C18:1) | 1,2-Diacyl-sn-glycerol (dioctadec-11-enoyl, n-C18:1) + ATP => ADP + proton + 1,2-dioctadec-11-enoyl-sn-glycerol 3-phosphate | cytosol | 2.7.1.107 | WP_000744293.1 or WP_000833762.1 or WP_017645083.1 or SAG0063_RS113250 | -
Ethanolamine-Phosphate Cytidylyltransferase | (2-Aminoethyl)phosphonate + CTP + proton => CMP-2-aminoethylphosphonate + Diphosphate | cytosol | 2.7.7.14 | SAG0063_RS118810 | -
Glycerophosphodiester Phosphodiesterase (Glycerophosphocholine) | sn-Glycero-3-phosphocholine + Water => Choline + Glycerol 3-phosphate + proton | cytosol | 3.1.4.2, 3.1.4.46 | SAG0063_RS119025 or WP_000942622.1 | -
Choline dehydrogenase (NADP) | Choline + Nicotinamide adenine dinucleotide phosphate <=> betaine aldehyde + proton + Nicotinamide adenine dinucleotide phosphate - reduced | cytosol | - | SAG0063_RS117050 or QOR44_RS07990 or SAG0063_RS117045 | -
Choline Kinase | ATP + Choline => ADP + choline phosphate(1-) + proton | cytosol | 2.7.1.32 | SAG0063_RS121310 or WP_000659719.1 | -
Glycerophosphodiester phosphodiesterase (Glycerophosphoethanolamine) | sn-Glycero-3-phosphoethanolamine + Water => Ethanolamine + Glycerol 3-phosphate + proton | cytosol | 3.1.4.46 | SAG0063_RS119025 or WP_000942622.1 | -
Glycerophosphodiester phosphodiesterase (Glycerophosphoglycerol) | Glycerophosphoglycerol + Water => Glycerol 3-phosphate + Glycerol + proton | cytosol | 3.1.4.46 | SAG0063_RS119025 or WP_000942622.1 | -
anteisopentadecanoyl-Diacylglycerol kinase | 1,2-Dianteisopentadecanoyl-sn-glycerol + ATP => ADP + proton + 1,2-dianteisopentadecanoyl-sn-glycerol 3-phosphate (12-methyl-tetradecanoyl, anteiso-C15) | cytosol | 2.7.1.107 | WP_000833762.1 or WP_000744293.1 or SAG0063_RS113250 or WP_017645083.1 | -
isohexadecanoyl-Diacylglycerol kinase | 1,2-Diisohexadecanoyl-sn-glycerol + ATP => ADP + proton + 1,2-diisohexadecanoyl-sn-glycerol 3-phosphate (14-methyl-pentadecanoyl, iso-C16) | cytosol | 2.7.1.107 | WP_017645083.1 or SAG0063_RS113250 or WP_000744293.1 or WP_000833762.1 | -
isopentadecanoyl-Diacylglycerol kinase | 1,2-Diisopentadecanoyl-sn-glycerol + ATP => ADP + proton + 1,2-diisopentadecanoyl-sn-glycerol 3-phosphate (13-methyl-tetradecanoyl, iso-C15) | cytosol | 2.7.1.107 | WP_000744293.1 or WP_000833762.1 or WP_017645083.1 or SAG0063_RS113250 | -
isotetradecanoyl-Diacylglycerol kinase | 1,2-Diisotetradecanoyl-sn-glycerol + ATP => ADP + proton + 1,2-diisotetradecanoyl-sn-glycerol 3-phosphate (12-methyl-tridecanoyl, iso-C14) | cytosol | 2.7.1.107 | WP_000833762.1 or WP_000744293.1 or SAG0063_RS113250 or WP_017645083.1 | -
Lysolecithin 2,3-acylmutase | 2-Acyl-Sn-Glycero-3-Phosphocholine <=> lysophosphatidylcholine | cytosol | - | glmM or SAG0063_RS112410 | -
CTP:N-methylethanolamine-phosphate cytidylyltransferase | N-methylethanolaminium phosphate(1-) + CTP + proton <=> CDP-N-methylethanolamine + Diphosphate | cytosol | - | SAG0063_RS111375 or WP_001868335.1 | -
Phosphoethanolamine Cytidyltransferase | CTP + O-phosphonatoethanaminium(1-) + proton => CDP-ethanolamine(1-) + Diphosphate | cytosol | 2.7.7.14 | SAG0063_RS118810 | -
Alkyl Acylglycerol Phosphoethanolamine Transferase | 1-alkyl 2-acylglycerol + CDP-ethanolamine(1-) + proton => 1-alkyl 2-acylglycerol 3-phosphoethanolamine + CMP + Water | cytosol | - | mraY or SAG0063_RS114745 | -

Subsystem: Glycerophospholipid metabolism